# Oxidative phosphorylation - Helicobacter pylori OK310
KEGG pathway hpyl00190
Organism: Helicobacter pylori OK310 (Prokaryotes > Bacteria > Campylobacterota > Helicobacter)
Genes are placed on KEGG's reference pathway by orthology. The organism may not use every step.
Class: Metabolism > Energy metabolism

[Reactions]
* Succinate + Quinone => Fumarate + Hydroquinone. Quinone + Succinate <=> Hydroquinone + Fumarate (R02164, EC 1.3.5.1). Catalysed by succinate dehydrogenase flavoprotein subunit: frdA (HPOK310_0197); succinate dehydrogenase iron-sulfur subunit: frdB (HPOK310_0196); succinate dehydrogenase subunit C: frdC (HPOK310_0198).
* Ubiquinone + NADH + H+ => Ubiquinol + NAD+. Ubiquinone + NADH + H+ + 4 H+ <=> Ubiquinol + NAD+ + 4 H+ (R11945, EC 7.1.1.2). Catalysed by NADH-quinone oxidoreductase subunit A: nuoA (HPOK310_1153); NADH-quinone oxidoreductase subunit B: nuoB (HPOK310_1154); NADH-quinone oxidoreductase subunit C: nuoC (HPOK310_1155); NADH-quinone oxidoreductase subunit D: nuoD (HPOK310_1156); NADH-quinone oxidoreductase subunit E: nuoE (HPOK310_1157); NADH-quinone oxidoreductase subunit F: nuoF (HPOK310_1158); NADH-quinone oxidoreductase subunit G: nuoG (HPOK310_1159); NADH-quinone oxidoreductase subunit H: nuoH (HPOK310_1160); NADH-quinone oxidoreductase subunit I: nuoI (HPOK310_1161); NADH-quinone oxidoreductase subunit J: nuoJ (HPOK310_1162); NADH-quinone oxidoreductase subunit K: nuoK (HPOK310_1163); NADH-quinone oxidoreductase subunit L: nuoL (HPOK310_1164); NADH-quinone oxidoreductase subunit M: nuoM (HPOK310_1165); NADH-quinone oxidoreductase subunit N: nuoN (HPOK310_1166).

[Other genes on the map]
* petA (HPOK310_1458): ubiquinol cytochrome c oxidoreductase, Rieske 2Fe-2S subunit [K00411; EC 7.1.1.8]
* petB (HPOK310_1459): ubiquinol cytochrome c oxidoreductase, cytochrome b subunit [K00412]
* fbcH (HPOK310_1460): ubiquinol cytochrome c oxidoreductase, cytochrome c1 [K00413]
* fixN (HPOK310_0151): cytochrome c oxidase, heme b and copper-binding subunit, membrane-bound [K00404; EC 7.1.1.9]
* fixO (HPOK310_0152): cytochrome c oxidase monoheme subunit [K00405]
* fixQ (HPOK310_0153): cbb3-type cytochrome c oxidase subunit Q [K00407]
* fixP (HPOK310_0154): cytochrome c oxidase diheme subunit [K00406]
* HPOK310_1120: hypothetical protein [K08738]
* atpA (HPOK310_1031): F0F1 ATP synthase subunit alpha [K02111; EC 7.1.2.2, 7.2.2.1]
* atpD (HPOK310_1029): F0F1 ATP synthase subunit beta [K02112; EC 7.1.2.2, 7.2.2.1]
* atpG (HPOK310_1030): F0F1 ATP synthase subunit gamma [K02115]
* atpH (HPOK310_1032): F0F1 ATP synthase subunit delta [K02113]
* atpC (HPOK310_1028): F0F1 ATP synthase subunit epsilon [K02114]
* atpB (HPOK310_0516): F0F1 ATP synthase subunit A [K02108]
* atpF (HPOK310_1033): F0F1 ATP synthase subunit B [K02109]
* atpF (HPOK310_1034): F0F1 ATP synthase subunit B' [K02109]
* atpE (HPOK310_1106): F0F1 ATP synthase subunit C [K02110]
* ppa (HPOK310_0717): inorganic pyrophosphatase [K01507; EC 3.6.1.1]
* ppk (HPOK310_0439): polyphosphate kinase [K00937; EC 2.7.4.1]

[Modules complete in this genome]
* Cytochrome c oxidase, cbb3-type (M00156)
* NADH:quinone oxidoreductase, prokaryotes (M00144)
* Cytochrome bc1 complex respiratory unit (M00151)
* F-type ATPase, prokaryotes and chloroplasts (M00157)
